D-Glutamine and D-glutamate metabolism in Ectopseudomonas mendocina ymp
Subsystem of KBase model GCF_000016565.1, a genome-scale metabolic model of Ectopseudomonas mendocina ymp. It holds 3 reactions and 3 genes.
The model file names no subsystems; reactions are grouped by the subsystem or pathway that their identifiers have in BiGG, VMH, KEGG or MetaCyc, so a group may be only a fragment of its pathway.

reaction | equation | compartment | EC | gene rule | PMID
UDP-N-acetylmuramate:L-alanine ligase (ADP-forming) | ATP + L-Alanine + UDP-MurNAc → ADP + Phosphate + H+ + UDP-N-acetylmuramoyl-L-alanine | cytosol | 6.3.2.8 | PMEN_RS04595 | -
UDP-N-acetylmuramoyl-L-alanine:D-glutamate ligase(ADP-forming) | ATP + D-Glutamate + UDP-N-acetylmuramoyl-L-alanine → ADP + Phosphate + H+ + UDP-N-acetylmuramoyl-L-alanyl-D-glutamate | cytosol | 6.3.2.9 | PMEN_RS04580 | -
glutamate racemase | L-Glutamate ⇌ D-Glutamate | cytosol | 5.1.1.3 | PMEN_RS05320 | -

Genes: PMEN_RS04595, PMEN_RS04580, PMEN_RS05320